Generated by homology with MetaCyc database (JunGeng/Microbiota-D3): superpathway of glucose and xylose degradation
Organism: Streptococcus sp. M143
6 reactions and 6 genes.

1. L-lactate dehydrogenase, EC 1.1.1.27
   (S)-lactate + NAD+ ⇌ NADH + H+ + pyruvate  (system)
   Genes: WP_000204720.1

2. transketolase;D-fructose 6-phosphate:D-glyceraldehyde-3-phosphate glycolaldehydetransferase, EC 2.2.1.1
   D-erythrose 4-phosphate + D-xylulose 5-phosphate ⇌ beta-D-fructofuranose 6-phosphate + D-glyceraldehyde 3-phosphate  (system)
   Genes: WP_000067905.1

3. glyceraldehyde-3-phosphate dehydrogenase;NAD-dependent glyceraldehyde-3-phosphate dehydrogenase;NAD+-dependent glyceraldehyde-3-phosphate dehydrogenase;glyceraldehyde 3-phosphate dehydrogenase, EC 1.2.1.12
   D-glyceraldehyde 3-phosphate + NAD+ + phosphate ⇌ 3-phospho-D-glyceroyl-phosphate + NADH + H+  (system)
   Genes: WP_000260669.1

4. phosphoglycerate kinase;3-phosphoglycerate kinase, EC 2.7.2.3
   ATP + 3-phospho-D-glycerate ⇌ ADP + 3-phospho-D-glyceroyl-phosphate  (system)
   Genes: WP_001096778.1

5. enolase;phosphoglycerate enolase;phosphopyruvate hydratase, EC 4.2.1.11
   2-phospho-D-glycerate ⇌ phosphoenolpyruvate + H2O  (system)
   Genes: WP_000022821.1

6. pyruvate kinase, EC 2.7.1.40
   ADP + phosphoenolpyruvate + H+ → ATP + pyruvate  (system)
   Genes: WP_001042830.1

Genes: WP_000204720.1, WP_000260669.1, WP_000067905.1, WP_000022821.1, WP_001096778.1, WP_001042830.1